DP (cumbof/muODE): cis-genanyl-CoA degradation
Organism: an organism or community that the file does not name
3 reactions and 2 genes.

1. Acetate:CoA ligase (AMP-forming), EC 6.2.1.1
   ATP + CoA + Acetate => PPi + H+ + AMP + Acetyl-CoA  (cytosol)
   Genes: DS996354_1_40 or DS996356_1_43
   KEGG R00235; MetaNetX MNXR95413

2. ATP:acetate adenylyltransferase, EC 6.2.1.1
   ATP + Acetate => PPi + Acetyl adenylate  (cytosol)
   Genes: DS996354_1_40 or DS996356_1_43
   KEGG R00316; MetaNetX MNXR105307

3. acetyl adenylate:CoA acetyltransferase, EC 6.2.1.1
   CoA + Acetyl adenylate => H+ + AMP + Acetyl-CoA  (cytosol)
   Genes: DS996354_1_40 or DS996356_1_43
   KEGG R00236; MetaNetX MNXR105304